One subsystem of Generated from BioCyc Pathway/Genome Database (bernardnguyen/RetSynth), a genome-scale metabolic model of an organism or community that the file does not name: 3 reactions and 1 gene.

reaction | equation | compartment | EC | gene rule | PMID
rxn07655 | 9(S)-HPOTE -> 9,10-epoxy-10,12Z,15Z-octadecatrienoate + H2O | CCO-CYTOSOL | - | G-9760 | -
RXN-8499 | (9S)-HPODE -> 9,10-epoxy-10,12Z-octadecadienoate + H2O | CCO-CYTOSOL | - | G-9760 | -
RXN-8501 | 9,10-epoxy-10,12Z-octadecadienoate + H2O -> 9-hydroxy-10-oxo-12-octadecenoate | CCO-CYTOSOL | 3.3.2.- | - | -

Subsystem: PWY-5407, PWY-5433